The Consensus Genome-Scale Metabolic Model of Yeast (hongzhonglu/digital_cell_course): tRNA metabolism
Organism: Saccharomyces cerevisiae S288C
22 reactions and 24 genes.

- ATP + L-alanine + tRNA(Ala) -> Ala-tRNA(Ala) + AMP + diphosphate in the cytoplasm. alanyl-tRNA synthetase (EC 6.1.1.7), encoded by ALA1. PMID 7761427.
- ATP + L-arginine + tRNA(Arg) -> AMP + Arg-tRNA(Arg) + diphosphate in the cytoplasm. arginyl-tRNA synthetase (EC 6.1.1.19), encoded by YDR341C.
- ATP + L-asparagine + tRNA(Asn) -> AMP + Asn-tRNA(Asn) + diphosphate in the cytoplasm. Asparaginyl-tRNA synthetase (EC 6.1.1.22), encoded by DED81. PMID 9605503.
- ATP + L-aspartate + tRNA(Asp) -> AMP + Asp-tRNA(Asp) + diphosphate in the cytoplasm. Aspartyl-tRNA synthetase (EC 6.1.1.12), encoded by DPS1. PMID 3902099.
- ATP + L-cysteine + tRNA(Cys) -> AMP + Cys-tRNA(Cys) + diphosphate in the cytoplasm. cysteinyl-tRNA synthetase (EC 6.1.1.16), encoded by CRS1. PMID 9523015.
- ATP + L-glutamine + tRNA(Gln) -> AMP + diphosphate + Gln-tRNA(Gln) in the cytoplasm. glutaminyl-tRNA synthetase (EC 6.1.1.18), encoded by GLN4. PMID 2991203.
- ATP + L-glutamate + tRNA(Glu) -> AMP + diphosphate + Glu-tRNA(Glu) in the cytoplasm. glutamyl-tRNA synthetase (EC 6.1.1.17), encoded by GUS1.
- ATP + L-glycine + tRNA(Gly) -> AMP + diphosphate + Gly-tRNA(Gly) in the cytoplasm. glycyl-tRNA synthetase (EC 6.1.1.14), encoded by GRS1 or GRS2. PMID 10874035.
- ATP + L-histidine + tRNA(His) -> AMP + diphosphate + His-tRNA(His) in the cytoplasm. histidyl-tRNA synthetase (EC 6.1.1.21), encoded by HTS1. PMID 1459448.
- ATP + L-isoleucine + tRNA(Ile) -> AMP + diphosphate + Ile-tRNA(Ile) in the cytoplasm. isoleucyl-tRNA synthetase (EC 6.1.1.5), encoded by ILS1. PMID 7619074.
- ATP + L-leucine + tRNA(Leu) -> AMP + diphosphate + Leu-tRNA(Leu) in the cytoplasm. leucyl-tRNA synthetase (EC 6.1.1.4), encoded by CDC60. PMID 9742237.
- ATP + L-lysine + tRNA(Lys) -> AMP + diphosphate + Lys-tRNA(Lys) in the cytoplasm. lysyl-tRNA synthetase (EC 6.1.1.6), encoded by KRS1. PMID 2903861.
- ATP + L-lysine + tRNA(Lys) -> AMP + diphosphate + Lys-tRNA(Lys) in the mitochondrion. lysyl-tRNA synthetase (EC 6.1.1.6), encoded by MSK1. PMID 2016746.
- ATP + L-methionine + tRNA(Met) -> AMP + diphosphate + Met-tRNA(Met) in the cytoplasm. methionyl-tRNA synthetase (EC 6.1.1.10), encoded by MES1. PMID 6304034.
- ATP + L-phenylalanine + tRNA(Phe) -> AMP + diphosphate + Phe-tRNA(Phe) in the cytoplasm. phenylalanyl-tRNA synthetase (EC 6.1.1.20), encoded by FRS2 and FRS1. PMID 3049607.
- ATP + L-proline + tRNA(Pro) -> AMP + diphosphate + Pro-tRNA(Pro) in the cytoplasm. prolyl-tRNA synthetase (EC 6.1.1.15), encoded by YHR020W. model.S(601,719) curated (PR #222)
- ATP + L-serine + tRNA(Ser) -> AMP + diphosphate + Ser-tRNA(Ser) in the cytoplasm. seryl-tRNA synthetase (EC 6.1.1.11), encoded by SES1 or DIA4. PMID 3031581.
- ATP + L-threonine + tRNA(Thr) -> AMP + diphosphate + Thr-tRNA(Thr) in the cytoplasm. threonyl-tRNA synthetase (EC 6.1.1.3), encoded by THS1. PMID 2995918.
- ATP + L-tryptophan + tRNA(Trp) -> AMP + diphosphate + Trp-tRNA(Trp) in the cytoplasm. tryptophanyl-tRNA synthetase (EC 6.1.1.2), encoded by WRS1. PMID 9046085.
- ATP + L-tyrosine + tRNA(Tyr) -> AMP + diphosphate + Tyr-tRNA(Tyr) in the cytoplasm. tyrosyl-tRNA synthetase (EC 6.1.1.1), encoded by TYS1. PMID 8509419.
- ATP + L-valine + tRNA(Val) -> AMP + diphosphate + Val-tRNA(Val) in the cytoplasm. valyl-tRNA synthetase (EC 6.1.1.9), encoded by VAS1. PMID 3294828.
- ATP + L-valine + tRNA(Val) -> AMP + diphosphate + Val-tRNA(Val) in the mitochondrion. valyl-tRNA synthetase (EC 6.1.1.9), encoded by VAS1. PMID 3294828.